One subsystem of P3_A11 (Mvgnu/glyclact), a genome-scale metabolic model of an organism or community that the file does not name: 44 reactions and 94 genes.
The model file names no subsystems; reactions are grouped by the subsystem or pathway that their identifiers have in BiGG, VMH, KEGG or MetaCyc, so a group may be only a fragment of its pathway.

- ADP [cytosol] + 4 H+ [periplasm] + Phosphate [cytosol] <=> ATP [cytosol] + H2O [cytosol] + 3 H+ [cytosol]. ATP synthase (four protons for one ATP) (periplasm) (EC 3.6.3.14), encoded by (BMIGEFGA_03047 and BMIGEFGA_03048 and BMIGEFGA_03049 and BMIGEFGA_03050 and BMIGEFGA_03051 and BMIGEFGA_03052 and BMIGEFGA_03053) or (BMIGEFGA_03046 and BMIGEFGA_03047 and BMIGEFGA_03048 and BMIGEFGA_03049 and BMIGEFGA_03050 and BMIGEFGA_03051 and BMIGEFGA_03052 and BMIGEFGA_03053) or (BMIGEFGA_03045 and BMIGEFGA_03046 and BMIGEFGA_03047 and BMIGEFGA_03048 and BMIGEFGA_03049 and BMIGEFGA_03050 and BMIGEFGA_03051 and BMIGEFGA_03052 and BMIGEFGA_03053).
- ATP [cytosol] + Calcium [extracellular space] + H2O [cytosol] => ADP [cytosol] + Calcium [cytosol] + H+ [cytosol] + Phosphate [cytosol]. Calcium transport via ABC system (EC 3.6.3.8), encoded by BMIGEFGA_02732.
- 2 H+ [cytosol] + 0.5 O2 [cytosol] + Ubiquinol-8 [cytosol] => H2O [cytosol] + 2 H+ [periplasm] + Ubiquinone-8 [cytosol]. Cytochrome oxidase bd (ubiquinol-8: 2 protons) (periplasm), encoded by BMIGEFGA_04020 or (BMIGEFGA_02123 and BMIGEFGA_02124) or (BMIGEFGA_04019 and BMIGEFGA_04020) or (BMIGEFGA_04018 and BMIGEFGA_04019 and BMIGEFGA_04020).
- 4 H+ [cytosol] + 0.5 O2 [cytosol] + Ubiquinol-8 [cytosol] => H2O [cytosol] + 4 H+ [periplasm] + Ubiquinone-8 [cytosol]. Cytochrome oxidase bo3 (ubiquinol-8: 4 protons) (periplasm), encoded by BMIGEFGA_02874 and BMIGEFGA_02875 and BMIGEFGA_02876 and BMIGEFGA_02877.
- Formate [periplasm] + 2 H+ [cytosol] + Ubiquinone-8 [cytosol] => CO2 [periplasm] + H+ [periplasm] + Ubiquinol-8 [cytosol]. Formate dehydrogenase (quinone-8) (periplasm), encoded by (BMIGEFGA_02053 and BMIGEFGA_02054 and BMIGEFGA_02055) or (BMIGEFGA_02055 and BMIGEFGA_03798 and BMIGEFGA_03799) or (BMIGEFGA_03797 and BMIGEFGA_03798 and BMIGEFGA_03799).
- Formate [periplasm] + 2 H+ [cytosol] + Ubiquinone-8 [cytosol] => CO2 [cytosol] + H+ [periplasm] + Ubiquinol-8 [cytosol]. Formate dehydrogenase (quinone-8) (periplasm) (EC 1.2.2.1), encoded by (BMIGEFGA_02053 and BMIGEFGA_02054 and BMIGEFGA_02055) or (BMIGEFGA_03797 and BMIGEFGA_03798 and BMIGEFGA_03799).
- Glycerol 3-phosphate + Ubiquinone-8 => Dihydroxyacetone phosphate + Ubiquinol-8 in the cytosol. Glycerol-3-phosphate dehydrogenase (ubiquinone-8), encoded by BMIGEFGA_03342 or (BMIGEFGA_00530 and BMIGEFGA_00531 and BMIGEFGA_00532).
- D-Glucose [periplasm] + H2O [periplasm] + Ubiquinone-8 [cytosol] => D-Gluconate [periplasm] + H+ [periplasm] + Ubiquinol-8 [cytosol]. Glucose dehydrogenase (ubiquinone-8 as acceptor) (periplasm), encoded by BMIGEFGA_01328 or BMIGEFGA_02281.
- Hydrogen [cytosol] + 2 H+ [cytosol] + Ubiquinone-8 [cytosol] => 2 H+ [periplasm] + Ubiquinol-8 [cytosol]. Hydrogenase (ubiquinone-8: 2 protons) (periplasm), encoded by (BMIGEFGA_00660 and BMIGEFGA_00661 and BMIGEFGA_00662 and BMIGEFGA_00663) or (BMIGEFGA_00660 and BMIGEFGA_00661 and BMIGEFGA_00663 and BMIGEFGA_00664 and BMIGEFGA_00665) or (BMIGEFGA_00660 and BMIGEFGA_00661 and BMIGEFGA_00662 and BMIGEFGA_00663 and BMIGEFGA_00664 and BMIGEFGA_00665).
- D-Lactate + Ubiquinone-8 => Pyruvate + Ubiquinol-8 in the cytosol. D-lactate dehydrogenase, encoded by BMIGEFGA_00452.
- H2O + Pyruvate + Ubiquinone-8 => Acetate + CO2 + Ubiquinol-8 in the cytosol. Pyruvate oxidase, encoded by BMIGEFGA_01365.
- L-Lactate + Ubiquinone-8 => Pyruvate + Ubiquinol-8 in the cytosol. L-Lactate dehydrogenase (ubiquinone) (EC 1.1.2.3), encoded by BMIGEFGA_03189.
- 4 H+ [cytosol] + NADH [cytosol] + Ubiquinone-8 [cytosol] => 3 H+ [periplasm] + NAD+ [cytosol] + Ubiquinol-8 [cytosol]. NADH dehydrogenase (ubiquinone-8 & 3 protons) (periplasm) (EC 1.6.5.3), encoded by (BMIGEFGA_00545 and BMIGEFGA_00550 and BMIGEFGA_00551 and BMIGEFGA_00554 and BMIGEFGA_00556 and BMIGEFGA_00557) or (BMIGEFGA_00546 and BMIGEFGA_00547 and BMIGEFGA_00548 and BMIGEFGA_00549 and BMIGEFGA_00550 and BMIGEFGA_00551 and BMIGEFGA_00554 and BMIGEFGA_00555 and BMIGEFGA_00556 and BMIGEFGA_00557 and BMIGEFGA_00558) or (BMIGEFGA_00545 and BMIGEFGA_00546 and BMIGEFGA_00547 and BMIGEFGA_00548 and BMIGEFGA_00549 and BMIGEFGA_00550 and BMIGEFGA_00551 and BMIGEFGA_00552 and BMIGEFGA_00554 and BMIGEFGA_00555 and BMIGEFGA_00556 and BMIGEFGA_00557) or (BMIGEFGA_00546 and BMIGEFGA_00547 and BMIGEFGA_00548 and BMIGEFGA_00549 and BMIGEFGA_00550 and BMIGEFGA_00551 and BMIGEFGA_00552 and BMIGEFGA_00554 and BMIGEFGA_00555 and BMIGEFGA_00556 and BMIGEFGA_00557 and BMIGEFGA_00558) or (BMIGEFGA_00545 and BMIGEFGA_00546 and BMIGEFGA_00547 and BMIGEFGA_00548 and BMIGEFGA_00549 and BMIGEFGA_00550 and BMIGEFGA_00551 and BMIGEFGA_00552 and BMIGEFGA_00554 and BMIGEFGA_00555 and BMIGEFGA_00556 and BMIGEFGA_00557 and BMIGEFGA_00558).
- H+ + NADH + Ubiquinone-8 => NAD+ + Ubiquinol-8 in the cytosol. NADH dehydrogenase (ubiquinone-8 ), encoded by BMIGEFGA_00790 or BMIGEFGA_01467 or BMIGEFGA_01568 or BMIGEFGA_02043 or BMIGEFGA_02362 or BMIGEFGA_03064.
- H+ + NADPH + Ubiquinone-8 => NADP+ + Ubiquinol-8 in the cytosol. NADPH Quinone Reductase (Ubiquinone-8), encoded by BMIGEFGA_00790 or BMIGEFGA_00939 or BMIGEFGA_03635.
- NAD+ + NADPH => NADH + NADP+ in the cytosol. NAD transhydrogenase (EC 1.6.1.1, 1.6.1.2, 1.6.1.3), encoded by BMIGEFGA_03724 or (BMIGEFGA_01819 and BMIGEFGA_01820).
- 2 H+ [cytosol] + Nitrate [cytosol] + Ubiquinol-8 [cytosol] => H2O [cytosol] + 2 H+ [periplasm] + Nitrite [cytosol] + Ubiquinone-8 [cytosol]. Nitrate reductase (Ubiquinol-8) (periplasm), encoded by (BMIGEFGA_02072 and BMIGEFGA_02073 and BMIGEFGA_02074) or (BMIGEFGA_00026 and BMIGEFGA_00027 and BMIGEFGA_00028 and BMIGEFGA_00029) or (BMIGEFGA_02072 and BMIGEFGA_02073 and BMIGEFGA_02074 and BMIGEFGA_02075).
- 5 H+ + 3 NADH + Nitrite => 2 H2O + 3 NAD+ + Ammonium in the cytosol. Nitrite Reductase (NADH) (EC 1.7.1.15, 1.7.1.4), encoded by BMIGEFGA_03301 and BMIGEFGA_03302.
- ATP + Phosphate => ADP + Diphosphate in the cytosol. Polyphosphate kinase, encoded by BMIGEFGA_02052 or BMIGEFGA_03513.
- ATP + Diphosphate => ADP + Inorganic triphosphate in the cytosol. Polyphosphate kinase, encoded by BMIGEFGA_02052 or BMIGEFGA_03513.
- 2 O2 + Ubiquinol-8 => 2 H+ + 2 Superoxide anion + Ubiquinone-8 in the cytosol. Quinol monooxygenase (Ubiquinol-8), encoded by BMIGEFGA_00940.
- Ubiquinone-8 + Succinate => Fumarate + Ubiquinol-8 in the cytosol. Succinate dehydrogenase (irreversible), encoded by (BMIGEFGA_04028 and BMIGEFGA_04029) or (BMIGEFGA_04028 and BMIGEFGA_04029 and BMIGEFGA_04030) or (BMIGEFGA_04028 and BMIGEFGA_04029 and BMIGEFGA_04030 and BMIGEFGA_04031).
- Ubiquinol-8 [cytosol] + Tetrathionate [periplasm] => 2 H+ [periplasm] + Ubiquinone-8 [cytosol] + 2 Thiosulfate [periplasm]. Tetrathionate Dehydrogenase ubiquinone 8  periplasm, no gene assigned.
- 2 H+ [periplasm] + NADH [cytosol] + NADP+ [cytosol] => 2 H+ [cytosol] + NAD+ [cytosol] + NADPH [cytosol]. NAD(P) transhydrogenase (periplasm) (EC 1.6.1.1), encoded by BMIGEFGA_01819 and BMIGEFGA_01820.
- H+ + NADPH + Oxidized thioredoxin => NADP+ + Reduced thioredoxin in the cytosol. Thioredoxin reductase (NADPH) (EC 1.6.4.5, 1.8.1.9), encoded by BMIGEFGA_02574 or BMIGEFGA_02797 or BMIGEFGA_03593 or BMIGEFGA_03942 or (BMIGEFGA_01382 and BMIGEFGA_03593) or (BMIGEFGA_01382 and BMIGEFGA_03942).
- L-Carnitine + Crotonobetainyl-CoA <=> L-Carnitinyl-CoA + Crotonobetaine in the cytosol. Crotonobetainyl-CoA: carnitine CoA transferase (EC 2.8.3.21), no gene assigned.
- L-Carnitinyl-CoA <=> Crotonobetainyl-CoA + H2O in the cytosol. Carnityl-CoA dehydratse (EC 4.2.1.149), no gene assigned.
- 2 H+ [cytosol] + Menaquinol 8 [cytosol] + 0.5 O2 [cytosol] => H2O [cytosol] + 2 H+ [periplasm] + Menaquinone 8 [cytosol]. Cytochrome oxidase bd (menaquinol-8: 2 protons) (periplasm), encoded by BMIGEFGA_03874 or BMIGEFGA_04020.
- Formate [periplasm] + 2 H+ [cytosol] + Menaquinone 8 [cytosol] => CO2 [periplasm] + H+ [periplasm] + Menaquinol 8 [cytosol]. Formate Dehydrogenase (menaquinone-8) (periplasm), encoded by (BMIGEFGA_02053 and BMIGEFGA_02054 and BMIGEFGA_02055) or (BMIGEFGA_02055 and BMIGEFGA_03798 and BMIGEFGA_03799) or (BMIGEFGA_03797 and BMIGEFGA_03798 and BMIGEFGA_03799).
- Dimethyl sulfoxide [periplasm] + Menaquinol 8 [cytosol] => Dimethyl sulfide [periplasm] + H2O [periplasm] + Menaquinone 8 [cytosol]. Dimethyl sulfoxide reductase (Menaquinol 8) (periplasm), encoded by (BMIGEFGA_01390 and BMIGEFGA_01866) or (BMIGEFGA_01389 and BMIGEFGA_01390 and BMIGEFGA_01391) or (BMIGEFGA_02364 and BMIGEFGA_02365 and BMIGEFGA_02366).
- Formate [periplasm] + 2 H+ [cytosol] + Menaquinone 8 [cytosol] => CO2 [cytosol] + H+ [periplasm] + Menaquinol 8 [cytosol]. Formate Dehydrogenase (menaquinone-8) (periplasm) (EC 1.2.2.1), encoded by (BMIGEFGA_02053 and BMIGEFGA_02054 and BMIGEFGA_02055) or (BMIGEFGA_03797 and BMIGEFGA_03798 and BMIGEFGA_03799).
- 2 H+ [cytosol] + Menaquinol 8 [cytosol] + Nitrate [cytosol] => H2O [cytosol] + 2 H+ [periplasm] + Menaquinone 8 [cytosol] + Nitrite [cytosol]. Nitrate reductase (Menaquinol-8) (periplasm), encoded by (BMIGEFGA_02072 and BMIGEFGA_02073 and BMIGEFGA_02074) or (BMIGEFGA_00026 and BMIGEFGA_00027 and BMIGEFGA_00028 and BMIGEFGA_00029) or (BMIGEFGA_02072 and BMIGEFGA_02073 and BMIGEFGA_02074 and BMIGEFGA_02075).
- Glycerol 3-phosphate + Menaquinone 8 => Dihydroxyacetone phosphate + Menaquinol 8 in the cytosol. Glycerol-3-phosphate dehydrogenase (menaquinone-8), encoded by BMIGEFGA_00530 and BMIGEFGA_00531 and BMIGEFGA_00532.
- Menaquinol 8 + 2 O2 => 2 H+ + Menaquinone 8 + 2 Superoxide anion in the cytosol. Quinol monooxygenase (menaquinol 8), encoded by BMIGEFGA_00940.
- L-Lactate + Menaquinone 8 => Menaquinol 8 + Pyruvate in the cytosol. L-Lactate dehydrogenase (menaquinone) (EC 1.1.2.3), encoded by BMIGEFGA_03189.
- H+ + Menaquinone 8 + NADH => Menaquinol 8 + NAD+ in the cytosol. NADH dehydrogenase (menaquinone-8 & 0 protons), encoded by BMIGEFGA_01467 or BMIGEFGA_01568 or BMIGEFGA_02043 or BMIGEFGA_02362 or BMIGEFGA_03064.
- 4 H+ [cytosol] + Menaquinone 8 [cytosol] + NADH [cytosol] => 3 H+ [periplasm] + Menaquinol 8 [cytosol] + NAD+ [cytosol]. NADH dehydrogenase (menaquinone-8 & 3 protons) (periplasm) (EC 1.6.5.3), encoded by (BMIGEFGA_00545 and BMIGEFGA_00550 and BMIGEFGA_00551 and BMIGEFGA_00554 and BMIGEFGA_00556 and BMIGEFGA_00557) or (BMIGEFGA_00546 and BMIGEFGA_00547 and BMIGEFGA_00548 and BMIGEFGA_00549 and BMIGEFGA_00550 and BMIGEFGA_00551 and BMIGEFGA_00554 and BMIGEFGA_00555 and BMIGEFGA_00556 and BMIGEFGA_00557 and BMIGEFGA_00558) or (BMIGEFGA_00545 and BMIGEFGA_00546 and BMIGEFGA_00547 and BMIGEFGA_00548 and BMIGEFGA_00549 and BMIGEFGA_00550 and BMIGEFGA_00551 and BMIGEFGA_00552 and BMIGEFGA_00554 and BMIGEFGA_00555 and BMIGEFGA_00556 and BMIGEFGA_00557) or (BMIGEFGA_00546 and BMIGEFGA_00547 and BMIGEFGA_00548 and BMIGEFGA_00549 and BMIGEFGA_00550 and BMIGEFGA_00551 and BMIGEFGA_00552 and BMIGEFGA_00554 and BMIGEFGA_00555 and BMIGEFGA_00556 and BMIGEFGA_00557 and BMIGEFGA_00558) or (BMIGEFGA_00545 and BMIGEFGA_00546 and BMIGEFGA_00547 and BMIGEFGA_00548 and BMIGEFGA_00549 and BMIGEFGA_00550 and BMIGEFGA_00551 and BMIGEFGA_00552 and BMIGEFGA_00554 and BMIGEFGA_00555 and BMIGEFGA_00556 and BMIGEFGA_00557 and BMIGEFGA_00558).
- H+ + Menaquinone 8 + NADPH => Menaquinol 8 + NADP+ in the cytosol. NADPH Quinone Reductase (Menaquinone-8), encoded by BMIGEFGA_00939.
- 2-Demethylmenaquinol 8 [cytosol] + Dimethyl sulfoxide [periplasm] => 2-Demethylmenaquinone 8 [cytosol] + Dimethyl sulfide [periplasm] + H2O [periplasm]. Dimethyl sulfoxide reductase (Demethylmenaquinol 8) (periplasm), encoded by (BMIGEFGA_01389 and BMIGEFGA_01390 and BMIGEFGA_01391) or (BMIGEFGA_02364 and BMIGEFGA_02365 and BMIGEFGA_02366).
- 2-Demethylmenaquinone 8 + Glycerol 3-phosphate => 2-Demethylmenaquinol 8 + Dihydroxyacetone phosphate in the cytosol. Glycerol-3-phosphate dehydrogenase (demethylmenaquinone-8) (EC 1.1.99.5), encoded by BMIGEFGA_00530 and BMIGEFGA_00531 and BMIGEFGA_00532.
- 2-Demethylmenaquinol 8 [cytosol] + H+ [periplasm] + Trimethylamine N-oxide [periplasm] => 2-Demethylmenaquinone 8 [cytosol] + H2O [periplasm] + Trimethylamine [periplasm]. Trimethylamine N-oxide reductase (demethylmenaquinol 8) (periplasm), no gene assigned.
- 2-Demethylmenaquinone 8 [cytosol] + 4 H+ [cytosol] + NADH [cytosol] => 2-Demethylmenaquinol 8 [cytosol] + 3 H+ [periplasm] + NAD+ [cytosol]. NADH dehydrogenase (demethylmenaquinone-8 & 3 protons) (periplasm) (EC 1.6.5.3), encoded by (BMIGEFGA_00545 and BMIGEFGA_00550 and BMIGEFGA_00551 and BMIGEFGA_00554 and BMIGEFGA_00556 and BMIGEFGA_00557) or (BMIGEFGA_00546 and BMIGEFGA_00547 and BMIGEFGA_00548 and BMIGEFGA_00549 and BMIGEFGA_00550 and BMIGEFGA_00551 and BMIGEFGA_00554 and BMIGEFGA_00555 and BMIGEFGA_00556 and BMIGEFGA_00557 and BMIGEFGA_00558) or (BMIGEFGA_00545 and BMIGEFGA_00546 and BMIGEFGA_00547 and BMIGEFGA_00548 and BMIGEFGA_00549 and BMIGEFGA_00550 and BMIGEFGA_00551 and BMIGEFGA_00552 and BMIGEFGA_00554 and BMIGEFGA_00555 and BMIGEFGA_00556 and BMIGEFGA_00557) or (BMIGEFGA_00546 and BMIGEFGA_00547 and BMIGEFGA_00548 and BMIGEFGA_00549 and BMIGEFGA_00550 and BMIGEFGA_00551 and BMIGEFGA_00552 and BMIGEFGA_00554 and BMIGEFGA_00555 and BMIGEFGA_00556 and BMIGEFGA_00557 and BMIGEFGA_00558) or (BMIGEFGA_00545 and BMIGEFGA_00546 and BMIGEFGA_00547 and BMIGEFGA_00548 and BMIGEFGA_00549 and BMIGEFGA_00550 and BMIGEFGA_00551 and BMIGEFGA_00552 and BMIGEFGA_00554 and BMIGEFGA_00555 and BMIGEFGA_00556 and BMIGEFGA_00557 and BMIGEFGA_00558).
- 2-Demethylmenaquinone 8 + H+ + NADH => 2-Demethylmenaquinol 8 + NAD+ in the cytosol. NADH dehydrogenase (demethylmenaquinone-8 & 0 protons), encoded by BMIGEFGA_01467 or BMIGEFGA_01568 or BMIGEFGA_02043 or BMIGEFGA_02362 or BMIGEFGA_03064.
- 2-Demethylmenaquinone 8 + H+ + NADPH => 2-Demethylmenaquinol 8 + NADP+ in the cytosol. NADPH Quinone Reductase (2-Demethylmenaquinone-8), encoded by BMIGEFGA_00939.

Genes: BMIGEFGA_03047, BMIGEFGA_03048, BMIGEFGA_03049, BMIGEFGA_03050, BMIGEFGA_03051, BMIGEFGA_03052, BMIGEFGA_03053, BMIGEFGA_03046, BMIGEFGA_03045, BMIGEFGA_02732, BMIGEFGA_03874, BMIGEFGA_04020, BMIGEFGA_02123, BMIGEFGA_02124, BMIGEFGA_04019, BMIGEFGA_04018, BMIGEFGA_02874, BMIGEFGA_02875, BMIGEFGA_02876, BMIGEFGA_02877, BMIGEFGA_01390, BMIGEFGA_01866, BMIGEFGA_01389, BMIGEFGA_01391, BMIGEFGA_02364, BMIGEFGA_02365, BMIGEFGA_02366, BMIGEFGA_02053, BMIGEFGA_02054, BMIGEFGA_02055, BMIGEFGA_03798, BMIGEFGA_03799, BMIGEFGA_03797, BMIGEFGA_03342, BMIGEFGA_00530, BMIGEFGA_00531, BMIGEFGA_00532, BMIGEFGA_01328, BMIGEFGA_02281, BMIGEFGA_00660, BMIGEFGA_00661, BMIGEFGA_00662, BMIGEFGA_00663, BMIGEFGA_00664, BMIGEFGA_00665, BMIGEFGA_00452, BMIGEFGA_03189, BMIGEFGA_01467, BMIGEFGA_01568, BMIGEFGA_02043, BMIGEFGA_02362, BMIGEFGA_03064, BMIGEFGA_00545, BMIGEFGA_00550, BMIGEFGA_00551, BMIGEFGA_00554, BMIGEFGA_00556, BMIGEFGA_00557, BMIGEFGA_00546, BMIGEFGA_00547, BMIGEFGA_00548, BMIGEFGA_00549, BMIGEFGA_00555, BMIGEFGA_00558, BMIGEFGA_00552, BMIGEFGA_00790, BMIGEFGA_00939, BMIGEFGA_03635, BMIGEFGA_03724, BMIGEFGA_01819, BMIGEFGA_01820, BMIGEFGA_02072, BMIGEFGA_02073, BMIGEFGA_02074, BMIGEFGA_00026, BMIGEFGA_00027, BMIGEFGA_00028, BMIGEFGA_00029, BMIGEFGA_02075, BMIGEFGA_03301, BMIGEFGA_03302, BMIGEFGA_01365, BMIGEFGA_02052, BMIGEFGA_03513, BMIGEFGA_00940, BMIGEFGA_04028, BMIGEFGA_04029, BMIGEFGA_04030, BMIGEFGA_04031, BMIGEFGA_02574, BMIGEFGA_02797, BMIGEFGA_03593, BMIGEFGA_03942, BMIGEFGA_01382

Subsystem: Oxidative Phosphorylation